299767.18 (emmamglass/ProbioticsAndWomensHealth): beta-Alanine metabolism
Organism: Enterobacter ludwigii
11 reactions and 12 genes.
The model file names no subsystems; reactions are grouped by the subsystem or pathway that their identifiers have in BiGG, VMH, KEGG or MetaCyc, so a group may be only a fragment of its pathway.
Gene identifiers with a prefix, such as elg:BH714_12100, appear to be sequence matches in KEGG and can belong to other species.

- 3-Hydroxypropanoyl-CoA ⇌ Acrylyl-CoA + H2O in the cytosol. 3-Hydroxypropionyl-CoA hydro-lyase (EC 4.2.1.116, 4.2.1.17), encoded by elg:BH714_12100 or eec:EcWSU1_02058 or dex:HWD60_13890 or elg:BH714_23300.
- Acrylyl-CoA + FADH2 → FAD + Propionyl-CoA in the cytosol. Propanoyl-Coa:(Acceptor) 2,3-Oxidoreductase (EC 1.3.99.3), encoded by rop:ROP_26640.
- 1,3-Propanediamine + H2O + O2 → NH3 + H2O2 + 3-Aminopropanal in the cytosol. Primary-Amine Oxidase (EC 1.4.3.21, 1.4.3.22, 1.4.3.6), encoded by elg:BH714_06510.
- 3-Aminopropanal + H2O + NAD ⇌ NADH + 2 H+ + beta-Alanine in the cytosol. 3-aminopropanal:NAD+ oxidoreductase (EC 1.2.1.-, 1.2.1.19, 1.2.1.3), encoded by elg:BH714_17530.
- beta-Alanine + 2-Oxoglutarate ⇌ 3-Oxopropanoate + L-Glutamate in the cytosol. 3-Aminopropanoate:2-oxoglutarate aminotransferase (EC 2.6.1.19, 2.6.1.55), encoded by eec:EcWSU1_04240.
- NAD + CoA + 3-Oxopropanoate ⇌ NADH + CO2 + Acetyl-CoA in the cytosol. 3-Oxopropanoate:NAD+ oxidoreductase (decarboxylating, (EC 1.2.1.18, 1.2.1.27), encoded by elg:BH714_12745.
- NADP + CoA + 3-Oxopropanoate ⇌ NADPH + CO2 + Acetyl-CoA in the cytosol. 3-Oxopropanoate:NADP+ oxidoreductase (decarboxylating, (EC 1.2.1.18), encoded by elg:BH714_12745.
- H2O + NADP + 3-Oxopropanoate ⇌ NADPH + 2 H+ + Malonate in the cytosol. 3-Oxopropanoate:NADP+ oxidoreductase (EC 1.2.1.15), no gene assigned.
- ATP + beta-Alanine + Pantoate → PPi + AMP + 2 H+ + PAN in the cytosol. Pantoate:Beta-Alanine Ligase (Amp-Forming) (EC 6.3.2.1), encoded by eec:EcWSU1_00750.
- L-Aspartate + H+ → beta-Alanine + CO2 in the cytosol. L-Aspartate 1-Carboxy-Lyase (Beta-Alanine-Forming) (EC 4.1.1.11, 4.1.1.15), encoded by eec:EcWSU1_00749.
- H+ + Malonyl-CoA → CO2 + Acetyl-CoA in the cytosol. Malonyl-CoA Decarboxylase (EC 4.1.1.9), encoded by sme:SMa0151.